Glycolysis / Gluconeogenesis in Corynebacterium ureicelerivorans
Subsystem of KBase model GCF_000747315.1, a genome-scale metabolic model of Corynebacterium ureicelerivorans. It holds 17 reactions and 19 genes.
The model file names no subsystems; reactions are grouped by the subsystem or pathway that their identifiers have in BiGG, VMH, KEGG or MetaCyc, so a group may be only a fragment of its pathway.

reaction | equation | compartment | EC | gene rule | PMID
Acetaldehyde:NAD+ oxidoreductase | H2O + NAD + Acetaldehyde => NADH + Acetate + 2 H+ | cytosol | 1.2.1.3, 1.2.1.5 | CUREI_RS07110 and CUREI_RS09920 | -
GTP:oxaloacetate carboxy-lyase (adding GTP;phosphoenolpyruvate-forming) | Oxaloacetate + GTP => CO2 + GDP + Phosphoenolpyruvate | cytosol | 4.1.1.32 | CUREI_RS10155 | -
ATP:pyruvate 2-O-phosphotransferase | ATP + Pyruvate <=> ADP + Phosphoenolpyruvate + H+ | cytosol | 2.7.1.40 | CUREI_RS07510 | -
2-phospho-D-glycerate hydro-lyase (phosphoenolpyruvate-forming) | 2-Phospho-D-glycerate <=> H2O + Phosphoenolpyruvate | cytosol | 4.2.1.11 | CUREI_RS08280 | -
(S)-Lactate:NAD+ oxidoreductase | NAD + L-Lactate <=> NADH + Pyruvate + H+ | cytosol | 1.1.1.27 | CUREI_RS04735 | -
pyruvate:thiamin diphosphate acetaldehydetransferase (decarboxylating) | Pyruvate + TPP + H+ => CO2 + 2-Hydroxyethyl-ThPP | cytosol | 1.2.4.1, 2.2.1.6, 4.1.1.1 | CUREI_RS09240 or (CUREI_RS05185 and CUREI_RS05190) or CUREI_RS08100 | -
2-(alpha-Hydroxyethyl)thiamine diphosphate:lipoamide | Lipoamide + 2-Hydroxyethyl-ThPP <=> TPP + S-Acetyldihydrolipoamide | cytosol | 1.2.4.1 | CUREI_RS08100 | -
rxn00544 | TPP + Acetaldehyde <=> 2-Hydroxyethyl-ThPP | cytosol | 4.1.1.1 | CUREI_RS09240 | -
2-Phospho-D-glycerate 2,3-phosphomutase | 2-Phospho-D-glycerate <=> 3-Phosphoglycerate | cytosol | 5.4.2.1, 5.4.2.11, 5.4.2.12 | CUREI_RS00985 and CUREI_RS08580 | -
ATP:3-phospho-D-glycerate 1-phosphotransferase | ATP + 3-Phosphoglycerate <=> ADP + 1,3-Bisphospho-D-glycerate | cytosol | 2.7.2.3 | CUREI_RS06270 | -
D-Glyceraldehyde-3-phosphate:NAD+ oxidoreductase(phosphorylating) | NAD + Phosphate + Glyceraldehyde3-phosphate <=> NADH + H+ + 1,3-Bisphospho-D-glycerate | cytosol | 1.2.1.12, 1.2.1.59 | CUREI_RS06275 | -
3-Phospho-D-glyceroyl phosphate phosphohydrolase | H2O + 1,3-Bisphospho-D-glycerate => Phosphate + H+ + 3-Phosphoglycerate | cytosol | 3.6.1.7 | CUREI_RS07415 | -
D-Glyceraldehyde-3-phosphate:NADP+ oxidoreductase(phosphorylating) | NADPH + H+ + 1,3-Bisphospho-D-glycerate => NADP + Phosphate + Glyceraldehyde3-phosphate | cytosol | 1.2.1.13, 1.2.1.59 | CUREI_RS03815 | -
D-glyceraldehyde-3-phosphate aldose-ketose-isomerase | Glyceraldehyde3-phosphate <=> Glycerone-phosphate | cytosol | 5.3.1.1 | CUREI_RS06265 | -
alpha-D-Glucose 1-phosphate 1,6-phosphomutase | Glucose-1-phosphate <=> D-glucose-6-phosphate | cytosol | 5.4.2.2, 5.4.2.5 | CUREI_RS09065 | -
alpha-D-Glucose 6-phosphate ketol-isomerase | D-glucose-6-phosphate <=> beta-D-Glucose 6-phosphate | cytosol | 5.1.3.15, 5.3.1.9 | CUREI_RS03520 | -
beta-D-Glucose 6-phosphate ketol-isomerase | beta-D-Glucose 6-phosphate <=> D-fructose-6-phosphate | cytosol | 5.3.1.9 | CUREI_RS03520 | -

Genes: CUREI_RS08100, CUREI_RS09240, CUREI_RS07510, CUREI_RS06275, CUREI_RS07110, CUREI_RS09920, CUREI_RS10155, CUREI_RS03520, CUREI_RS04735, CUREI_RS06265, CUREI_RS06270, CUREI_RS00985, CUREI_RS08580, CUREI_RS07415, CUREI_RS05185, CUREI_RS05190, CUREI_RS08280, CUREI_RS03815, CUREI_RS09065